One subsystem of AGORA2 Helicobacter pylori Hp A 4, a genome-scale metabolic model of Helicobacter pylori Hp A 4, version 2.01: 212 reactions.
Reactions are grouped by the subsystem they have in other AGORA2 strains.

reaction | equation | compartment | EC | gene rule | PMID
7-Aminoclonazepam diffusion extracellular to periplasm | 7-Aminoclonazepam [extracellular] ⇌ 7-Aminoclonazepam [periplasm] | several | - | - | -
7-Aminoclonazepam transport, reversible, hypothetical reaction, periplasmatic | 7-Aminoclonazepam [periplasm] ⇌ 7-Aminoclonazepam [cytoplasm] | several | - | - | -
acetoacetate diffusion extracellular to periplasm | Acetoacetate [extracellular] ⇌ Acetoacetate [periplasm] | several | - | - | -
Acetoacetate Transport via Proton Symport, periplasmatic | Acetoacetate [periplasm] + H+ [periplasm] ⇌ Acetoacetate [cytoplasm] + H+ [cytoplasm] | several | - | - | -
acetate diffusion extracellular to periplasm | Acetate [extracellular] ⇌ Acetate [periplasm] | several | - | - | -
acetate transporter, periplasmatic | Acetate [periplasm] ⇌ Acetate [cytoplasm] | several | - | - | -
Adenine diffusion extracellular to periplasm | Adenine [extracellular] ⇌ Adenine [periplasm] | several | - | - | -
Adenosylcobalamin diffusion extracellular to periplasm | Adenosylcobalamin [extracellular] ⇌ Adenosylcobalamin [periplasm] | several | - | - | -
Adenosylcobalamin transport via ABC system, periplasmatic | Adenosylcobalamin [periplasm] + ATP [cytoplasm] + H2O [cytoplasm] → Adenosylcobalamin [cytoplasm] + ADP [cytoplasm] + H+ [cytoplasm] + phosphate [cytoplasm] | several | - | - | -
2-Oxoglutarate diffusion extracellular to periplasm | 2-Oxoglutarate [extracellular] ⇌ 2-Oxoglutarate [periplasm] | several | - | - | -
2-oxoglutarate reversible transport via symport, periplasmatic | 2-Oxoglutarate [periplasm] + H+ [periplasm] ⇌ 2-Oxoglutarate [cytoplasm] + H+ [cytoplasm] | several | - | - | -
L-alanyl-L-aspartate diffusion extracellular to periplasm | L-alanyl-L-aspartate [extracellular] ⇌ L-alanyl-L-aspartate [periplasm] | several | - | - | -
L-alanyl-L-aspartate transport via ABC system, periplasmatic | L-alanyl-L-aspartate [periplasm] + ATP [cytoplasm] + H2O [cytoplasm] → ADP [cytoplasm] + L-alanyl-L-aspartate [cytoplasm] + H+ [cytoplasm] + phosphate [cytoplasm] | several | - | - | -
L-alanyl-L-glutamine diffusion extracellular to periplasm | L-alanyl-L-glutamine [extracellular] ⇌ L-alanyl-L-glutamine [periplasm] | several | - | - | -
L-alanyl-L-glutamine transport via ABC system, periplasmatic | L-alanyl-L-glutamine [periplasm] + ATP [cytoplasm] + H2O [cytoplasm] → ADP [cytoplasm] + L-alanyl-L-glutamine [cytoplasm] + H+ [cytoplasm] + phosphate [cytoplasm] | several | - | - | -
L-alanyl-L-glutamate diffusion extracellular to periplasm | L-alanyl-L-glutamate [extracellular] ⇌ L-alanyl-L-glutamate [periplasm] | several | - | - | -
L-alanyl-L-glutamate transport via ABC system, periplasmatic | L-alanyl-L-glutamate [periplasm] + ATP [cytoplasm] + H2O [cytoplasm] → ADP [cytoplasm] + L-alanyl-L-glutamate [cytoplasm] + H+ [cytoplasm] + phosphate [cytoplasm] | several | - | - | -
L-alanylglycine diffusion extracellular to periplasm | L-alanylglycine [extracellular] ⇌ L-alanylglycine [periplasm] | several | - | - | -
L-alanylglycine transport via ABC system, periplasmatic | L-alanylglycine [periplasm] + ATP [cytoplasm] + H2O [cytoplasm] → ADP [cytoplasm] + L-alanylglycine [cytoplasm] + H+ [cytoplasm] + phosphate [cytoplasm] | several | - | - | -
L-alanyl-L-histidine diffusion extracellular to periplasm | L-alanyl-L-histidine [extracellular] ⇌ L-alanyl-L-histidine [periplasm] | several | - | - | -
L-alanyl-L-histidine transport via ABC system, periplasmatic | L-alanyl-L-histidine [periplasm] + ATP [cytoplasm] + H2O [cytoplasm] → ADP [cytoplasm] + L-alanyl-L-histidine [cytoplasm] + H+ [cytoplasm] + phosphate [cytoplasm] | several | - | - | -
L-alanyl-L-leucine diffusion extracellular to periplasm | L-alanyl-L-leucine [extracellular] ⇌ L-alanyl-L-leucine [periplasm] | several | - | - | -
L-alanyl-L-leucine transport via ABC system, periplasmatic | L-alanyl-L-leucine [periplasm] + ATP [cytoplasm] + H2O [cytoplasm] → ADP [cytoplasm] + L-alanyl-L-leucine [cytoplasm] + H+ [cytoplasm] + phosphate [cytoplasm] | several | - | - | -
L-alanyl-L-threonine diffusion extracellular to periplasm | L-alanyl-L-threonine [extracellular] ⇌ L-alanyl-L-threonine [periplasm] | several | - | - | -
L-alanyl-L-threonine transport via ABC system, periplasmatic | L-alanyl-L-threonine [periplasm] + ATP [cytoplasm] + H2O [cytoplasm] → ADP [cytoplasm] + L-alanyl-L-threonine [cytoplasm] + H+ [cytoplasm] + phosphate [cytoplasm] | several | - | - | -
L-alanine diffusion extracellular to periplasm | L-alanine [extracellular] ⇌ L-alanine [periplasm] | several | - | - | -
L-Alanine Reversible Transport via Proton Symport, periplasmatic | L-alanine [periplasm] + H+ [periplasm] ⇌ L-alanine [cytoplasm] + H+ [cytoplasm] | several | - | - | -
7-Amino Nitrozepam diffusion extracellular to periplasm | 7-Amino Nitrozepam [extracellular] ⇌ 7-Amino Nitrozepam [periplasm] | several | - | - | -
7-Amino Nitrozepam transport, reversible, hypothetical reaction, periplasmatic | 7-Amino Nitrozepam [periplasm] ⇌ 7-Amino Nitrozepam [cytoplasm] | several | - | - | -
D-Arabinose diffusion extracellular to periplasm | D-Arabinose [extracellular] ⇌ D-Arabinose [periplasm] | several | - | - | -
D-Arabinose transport via proton symport, periplasmatic | D-Arabinose [periplasm] + H+ [periplasm] ⇌ D-Arabinose [cytoplasm] + H+ [cytoplasm] | several | - | - | -
L-arginine diffusion extracellular to periplasm | L-arginine [extracellular] ⇌ L-arginine [periplasm] | several | - | - | -
L arginine transport in via proton symport, periplasmatic | L-arginine [periplasm] + H+ [periplasm] → L-arginine [cytoplasm] + H+ [cytoplasm] | several | - | - | -
L-asparagine diffusion extracellular to periplasm | L-asparagine [extracellular] ⇌ L-asparagine [periplasm] | several | - | - | -
L-asparagine reversible transport via proton symport, periplasmatic | L-asparagine [periplasm] + H+ [periplasm] ⇌ L-asparagine [cytoplasm] + H+ [cytoplasm] | several | - | - | -
L-aspartate diffusion extracellular to periplasm | L-aspartate [extracellular] ⇌ L-aspartate [periplasm] | several | - | - | -
L-aspartate reversible transport via proton symport, periplasmatic | L-aspartate [periplasm] + H+ [periplasm] ⇌ L-aspartate [cytoplasm] + H+ [cytoplasm] | several | - | - | -
Biotin diffusion extracellular to periplasm | Biotin [extracellular] ⇌ Biotin [periplasm] | several | - | - | -
butyrate diffusion extracellular to periplasm | Butyrate [extracellular] ⇌ Butyrate [periplasm] | several | - | - | -
Butyrate Transport via Proton Symport, Reversible, periplasmatic | Butyrate [periplasm] + H+ [periplasm] ⇌ Butyrate [cytoplasm] + H+ [cytoplasm] | several | - | - | -
Benzamide transport via proton symport, periplasm | Benzamide [periplasm] + H+ [periplasm] ⇌ Benzamide [cytoplasm] + H+ [cytoplasm] | several | - | - | -
beta-glucuronidase reaction product export Benzoate, periplasmatic | benzoate [cytoplasm] → benzoate [periplasm] | several | - | - | -
benzoate diffusion extracellular to periplasm | benzoate [extracellular] ⇌ benzoate [periplasm] | several | - | - | -
chenodeoxycholate diffusion extracellular to periplasm | chenodeoxycholate [extracellular] ⇌ chenodeoxycholate [periplasm] | several | - | - | -
calcium(2+) diffusion extracellular to periplasm | calcium(2+) [extracellular] ⇌ calcium(2+) [periplasm] | several | 3.6.3.8 | - | -
Calcium transport via proton antiport, irreversible, periplasmatic | calcium(2+) [periplasm] + H+ [cytoplasm] → calcium(2+) [cytoplasm] + H+ [periplasm] | several | - | - | -
L-cysteinylglycine diffusion extracellular to periplasm | L-cysteinylglycine [extracellular] ⇌ L-cysteinylglycine [periplasm] | several | - | - | -
L-cysteinylglycine transport via ABC system, periplasmatic | ATP [cytoplasm] + L-cysteinylglycine [periplasm] + H2O [cytoplasm] → ADP [cytoplasm] + L-cysteinylglycine [cytoplasm] + H+ [cytoplasm] + phosphate [cytoplasm] | several | - | - | -
Chloramphenicol diffusion extracellular to periplasm | Chloramphenicol [extracellular] ⇌ Chloramphenicol [periplasm] | several | - | - | -
Chloramphenicol transport, reversible, hypothetical reaction, periplasmatic | Chloramphenicol [periplasm] ⇌ Chloramphenicol [cytoplasm] | several | - | - | -
Cholate diffusion extracellular to periplasm | Cholate [extracellular] ⇌ Cholate [periplasm] | several | - | - | -
Chloride diffusion extracellular to periplasm | Chloride [extracellular] ⇌ Chloride [periplasm] | several | - | - | -
Major Facilitator(MFS) TCDB:2.A.1.14.6, periplasmatic | Chloride [periplasm] ⇌ Chloride [cytoplasm] | several | - | - | -
carbon dioxide diffusion extracellular to periplasm | CO2 [extracellular] ⇌ CO2 [periplasm] | several | - | - | -
CO2 Transporter via Diffusion, periplasmatic | CO2 [periplasm] ⇌ CO2 [cytoplasm] | several | - | - | -
Co2+ diffusion extracellular to periplasm | Co2+ [extracellular] ⇌ Co2+ [periplasm] | several | - | - | -
cobalt transport in/out via permease (no H+), periplasmatic | Co2+ [cytoplasm] ⇌ Co2+ [periplasm] | several | - | - | -
Cu2+ diffusion extracellular to periplasm | Cu2+ [extracellular] ⇌ Cu2+ [periplasm] | several | - | - | -
Copper transport via ABC system, periplasmatic | ATP [cytoplasm] + Cu2+ [periplasm] + H2O [cytoplasm] → ADP [cytoplasm] + Cu2+ [cytoplasm] + H+ [cytoplasm] + phosphate [cytoplasm] | several | - | - | -
L-cysteine diffusion extracellular to periplasm | L-cysteine [extracellular] ⇌ L-cysteine [periplasm] | several | - | - | -
L-cysteine reversible transport via proton symport, periplasmatic | L-cysteine [periplasm] + H+ [periplasm] ⇌ L-cysteine [cytoplasm] + H+ [cytoplasm] | several | - | - | -
Clonazepam diffusion extracellular to periplasm | Clonazepam [extracellular] ⇌ Clonazepam [periplasm] | several | - | - | -
Clonazepam transport, reversible, hypothetical reaction, periplasmatic | Clonazepam [periplasm] ⇌ Clonazepam [cytoplasm] | several | - | - | -
deoxycholic acid diffusion extracellular to periplasm | deoxycholic acid [extracellular] ⇌ deoxycholic acid [periplasm] | several | - | - | -
glycochenodeoxycholate diffusion extracellular to periplasm | glycochenodeoxycholate [extracellular] ⇌ glycochenodeoxycholate [periplasm] | several | - | - | -
Fe2+ diffusion extracellular to periplasm | Fe2+ [extracellular] ⇌ Fe2+ [periplasm] | several | - | - | -
iron (II) transport via ABC system, periplasmatic | ATP [cytoplasm] + Fe2+ [periplasm] + H2O [cytoplasm] → ADP [cytoplasm] + Fe2+ [cytoplasm] + H+ [cytoplasm] + phosphate [cytoplasm] | several | - | - | -
Fe3+ diffusion extracellular to periplasm | Fe3+ [extracellular] ⇌ Fe3+ [periplasm] | several | - | - | -
iron (III) transport via ABC system, periplasmatic | ATP [cytoplasm] + Fe3+ [periplasm] + H2O [cytoplasm] → ADP [cytoplasm] + Fe3+ [cytoplasm] + H+ [cytoplasm] + phosphate [cytoplasm] | several | 3.6.3.30 | - | -
Folate diffusion extracellular to periplasm | Folate [extracellular] ⇌ Folate [periplasm] | several | - | - | -
FOLt, periplasmatic | Folate [periplasm] + H+ [periplasm] ⇌ Folate [cytoplasm] + H+ [cytoplasm] | several | - | - | -
Fumarate diffusion extracellular to periplasm | Fumarate [extracellular] ⇌ Fumarate [periplasm] | several | - | - | -
fumarate reversible transport via symport, periplasmatic | Fumarate [periplasm] + H+ [periplasm] ⇌ Fumarate [cytoplasm] + H+ [cytoplasm] | several | - | - | -
D-Galactose diffusion extracellular to periplasm | D-Galactose [extracellular] ⇌ D-Galactose [periplasm] | several | - | - | -
D-Galactose Transport via Proton Symport, periplasmatic | D-Galactose [periplasm] + 2 H+ [periplasm] ⇌ D-Galactose [cytoplasm] + 2 H+ [cytoplasm] | several | - | - | -
Glycocholate diffusion extracellular to periplasm | glycocholate [extracellular] ⇌ glycocholate [periplasm] | several | - | - | -
D-gluconate diffusion extracellular to periplasm | D-gluconate [extracellular] ⇌ D-gluconate [periplasm] | several | - | - | -
D-gluconate transport via proton symport, reversible, periplasmatic | D-gluconate [periplasm] + H+ [periplasm] ⇌ D-gluconate [cytoplasm] + H+ [cytoplasm] | several | - | - | -
D-glucose diffusion extracellular to periplasm | D-glucose [extracellular] ⇌ D-glucose [periplasm] | several | - | - | -
D-glucose transport in via proton symport, periplasmatic | D-glucose [periplasm] + H+ [periplasm] → D-glucose [cytoplasm] + H+ [cytoplasm] | several | - | - | -
L-glutamine diffusion extracellular to periplasm | L-glutamine [extracellular] ⇌ L-glutamine [periplasm] | several | - | - | -
L-glutamine transport via ABC system, periplasmatic | ATP [cytoplasm] + L-glutamine [periplasm] + H2O [cytoplasm] → ADP [cytoplasm] + L-glutamine [cytoplasm] + H+ [cytoplasm] + phosphate [cytoplasm] | several | 3.6.3.21 | - | -
L-glutamate diffusion extracellular to periplasm | L-glutamate [extracellular] ⇌ L-glutamate [periplasm] | several | - | - | -
Na+/glutamate symport (reversible), periplasmatic | L-glutamate [periplasm] + Sodium [periplasm] ⇌ L-glutamate [cytoplasm] + Sodium [cytoplasm] | several | - | - | -
Glycyl-L-asparagine diffusion extracellular to periplasm | Glycyl-L-asparagine [extracellular] ⇌ Glycyl-L-asparagine [periplasm] | several | - | - | -
Glycyl-L-asparagine transport via ABC system, periplasmatic | ATP [cytoplasm] + Glycyl-L-asparagine [periplasm] + H2O [cytoplasm] → ADP [cytoplasm] + Glycyl-L-asparagine [cytoplasm] + H+ [cytoplasm] + phosphate [cytoplasm] | several | - | - | -
Glycyl-L-aspartate diffusion extracellular to periplasm | Glycyl-L-aspartate [extracellular] ⇌ Glycyl-L-aspartate [periplasm] | several | - | - | -
Glycyl-L-aspartate transport via ABC system, periplasmatic | ATP [cytoplasm] + Glycyl-L-aspartate [periplasm] + H2O [cytoplasm] → ADP [cytoplasm] + Glycyl-L-aspartate [cytoplasm] + H+ [cytoplasm] + phosphate [cytoplasm] | several | - | - | -
glycine betaine diffusion extracellular to periplasm | glycine betaine [extracellular] ⇌ glycine betaine [periplasm] | several | - | - | -
Glycine betaine transport via ABC system, periplasmatic | ATP [cytoplasm] + glycine betaine [periplasm] + H2O [cytoplasm] → ADP [cytoplasm] + glycine betaine [cytoplasm] + H+ [cytoplasm] + phosphate [cytoplasm] | several | - | - | -
Gly-Cys diffusion extracellular to periplasm | Gly-Cys [extracellular] ⇌ Gly-Cys [periplasm] | several | - | - | -
Gly-Cys ABC transporter, periplasmatic | ATP [cytoplasm] + Gly-Cys [periplasm] + H2O [cytoplasm] → ADP [cytoplasm] + Gly-Cys [cytoplasm] + H+ [cytoplasm] + phosphate [cytoplasm] | several | - | - | -
Glycerol diffusion extracellular to periplasm | Glycerol [extracellular] ⇌ Glycerol [periplasm] | several | - | - | -
Glycerol Transport via Channel, periplasmatic | Glycerol [cytoplasm] ⇌ Glycerol [periplasm] | several | - | - | -
Glycyl-L-glutamine diffusion extracellular to periplasm | Glycyl-L-glutamine [extracellular] ⇌ Glycyl-L-glutamine [periplasm] | several | - | - | -
Glycyl-L-glutamine transport via ABC system, periplasmatic | ATP [cytoplasm] + Glycyl-L-glutamine [periplasm] + H2O [cytoplasm] → ADP [cytoplasm] + Glycyl-L-glutamine [cytoplasm] + H+ [cytoplasm] + phosphate [cytoplasm] | several | - | - | -
Glycyl-L-glutamate diffusion extracellular to periplasm | Glycyl-L-glutamate [extracellular] ⇌ Glycyl-L-glutamate [periplasm] | several | - | - | -
Glycyl-L-glutamate transport via ABC system, periplasmatic | ATP [cytoplasm] + Glycyl-L-glutamate [periplasm] + H2O [cytoplasm] → ADP [cytoplasm] + Glycyl-L-glutamate [cytoplasm] + H+ [cytoplasm] + phosphate [cytoplasm] | several | - | - | -
Glycylleucine diffusion extracellular to periplasm | Glycylleucine [extracellular] ⇌ Glycylleucine [periplasm] | several | - | - | -
Transport of Glycylleucine by the Apical Pept1 Amino Acid Transporters, periplasmatic | Glycylleucine [periplasm] + H+ [periplasm] → Glycylleucine [cytoplasm] + H+ [cytoplasm] | several | - | - | -
Glycyl-L-methionine diffusion extracellular to periplasm | Glycyl-L-methionine [extracellular] ⇌ Glycyl-L-methionine [periplasm] | several | - | - | -
Glycyl-L-methionine transport via ABC system, periplasmatic | ATP [cytoplasm] + Glycyl-L-methionine [periplasm] + H2O [cytoplasm] → ADP [cytoplasm] + Glycyl-L-methionine [cytoplasm] + H+ [cytoplasm] + phosphate [cytoplasm] | several | - | - | -
Glycylphenylalanine diffusion extracellular to periplasm | Glycylphenylalanine [extracellular] ⇌ Glycylphenylalanine [periplasm] | several | - | - | -
Glycyl-L-phenylalanine transport via ABC system, periplasmatic | ATP [cytoplasm] + Glycylphenylalanine [periplasm] + H2O [cytoplasm] → ADP [cytoplasm] + Glycylphenylalanine [cytoplasm] + H+ [cytoplasm] + phosphate [cytoplasm] | several | - | - | -
Glycylproline diffusion extracellular to periplasm | Glycylproline [extracellular] ⇌ Glycylproline [periplasm] | several | - | - | -
Glycyl-L-proline transport via ABC system, periplasmatic | ATP [cytoplasm] + Glycylproline [periplasm] + H2O [cytoplasm] → ADP [cytoplasm] + Glycylproline [cytoplasm] + H+ [cytoplasm] + phosphate [cytoplasm] | several | - | - | -
Glycyl-L-tyrosine diffusion extracellular to periplasm | Glycyl-L-tyrosine [extracellular] ⇌ Glycyl-L-tyrosine [periplasm] | several | - | - | -
Glycyl-L-tyrosine transport via ABC system, periplasmatic | ATP [cytoplasm] + Glycyl-L-tyrosine [periplasm] + H2O [cytoplasm] → ADP [cytoplasm] + Glycyl-L-tyrosine [cytoplasm] + H+ [cytoplasm] + phosphate [cytoplasm] | several | - | - | -
Glycine diffusion extracellular to periplasm | Glycine [extracellular] ⇌ Glycine [periplasm] | several | - | - | -
Water diffusion extracellular to periplasm | H2O [extracellular] ⇌ H2O [periplasm] | several | - | - | -
H2O Transport via Diffusion, periplasmatic | H2O [periplasm] ⇌ H2O [cytoplasm] | several | - | - | -
Hydrogen sulfide diffusion extracellular to periplasm | Hydrogen sulfide [extracellular] ⇌ Hydrogen sulfide [periplasm] | several | - | - | -
h2s transport (diffusion), periplasmatic | Hydrogen sulfide [periplasm] ⇌ Hydrogen sulfide [cytoplasm] | several | - | - | -
L-histidine diffusion extracellular to periplasm | L-histidine [extracellular] ⇌ L-histidine [periplasm] | several | - | - | -
L-histidine reversible transport via proton symport, periplasmatic | H+ [periplasm] + L-histidine [periplasm] ⇌ H+ [cytoplasm] + L-histidine [cytoplasm] | several | - | - | -
Hypoxanthine diffusion extracellular to periplasm | Hypoxanthine [extracellular] ⇌ Hypoxanthine [periplasm] | several | - | - | -
Hypoxanthine Transport, periplasmatic | Hypoxanthine [periplasm] ⇌ Hypoxanthine [cytoplasm] | several | - | - | -
proton diffusion extracellular to periplasm | H+ [extracellular] ⇌ H+ [periplasm] | several | - | - | -
L-isoleucine diffusion extracellular to periplasm | L-isoleucine [extracellular] ⇌ L-isoleucine [periplasm] | several | - | - | -
L-isoleucine reversible transport via proton symport, periplasmatic | H+ [periplasm] + L-isoleucine [periplasm] ⇌ H+ [cytoplasm] + L-isoleucine [cytoplasm] | several | - | - | -
potassium diffusion extracellular to periplasm | potassium [extracellular] ⇌ potassium [periplasm] | several | - | - | -
potassium transport via uniport reversible (facilitated diffusion), periplasmatic | potassium [periplasm] ⇌ potassium [cytoplasm] | several | - | - | -
ZN2t4, periplasmatic | H+ [periplasm] + potassium [periplasm] + Zinc [cytoplasm] ⇌ H+ [cytoplasm] + potassium [cytoplasm] + Zinc [periplasm] | several | - | - | -
Zinc diffusion extracellular to periplasm | Zinc [extracellular] ⇌ Zinc [periplasm] | several | - | - | -
L-lactate diffusion extracellular to periplasm | L-lactate [extracellular] ⇌ L-lactate [periplasm] | several | - | - | -
L-Lactate Reversible Transport via Proton Symport, periplasmatic | H+ [periplasm] + L-lactate [periplasm] ⇌ H+ [cytoplasm] + L-lactate [cytoplasm] | several | - | - | -
L-leucine diffusion extracellular to periplasm | L-leucine [extracellular] ⇌ L-leucine [periplasm] | several | - | - | -
L-leucine reversible transport via proton symport, periplasmatic | H+ [periplasm] + L-leucine [periplasm] ⇌ H+ [cytoplasm] + L-leucine [cytoplasm] | several | - | - | -
L-lysine diffusion extracellular to periplasm | L-lysine [extracellular] ⇌ L-lysine [periplasm] | several | - | - | -
L-lysine transport out via proton antiport reversible, periplasmatic | H+ [periplasm] + L-lysine [cytoplasm] ⇌ H+ [cytoplasm] + L-lysine [periplasm] | several | - | - | -
Glycodeoxycholic Acid diffusion extracellular to periplasm | Glycodeoxycholic Acid [extracellular] ⇌ Glycodeoxycholic Acid [periplasm] | several | - | - | -
(S)-malate(2-) diffusion extracellular to periplasm | L-malate [extracellular] ⇌ L-malate [periplasm] | several | - | - | -
L-malate reversible transport via proton symport, periplasmatic | H+ [periplasm] + L-malate [periplasm] ⇌ H+ [cytoplasm] + L-malate [cytoplasm] | several | - | - | -
L-methionyl-L-alanine diffusion extracellular to periplasm | L-methionyl-L-alanine [extracellular] ⇌ L-methionyl-L-alanine [periplasm] | several | - | - | -
L-methionyl-L-alanine transport via ABC system, periplasmatic | ATP [cytoplasm] + H2O [cytoplasm] + L-methionyl-L-alanine [periplasm] → ADP [cytoplasm] + H+ [cytoplasm] + L-methionyl-L-alanine [cytoplasm] + phosphate [cytoplasm] | several | - | - | -
L-methionine-R-sulfoxide diffusion extracellular to periplasm | L-methionine-R-sulfoxide [extracellular] ⇌ L-methionine-R-sulfoxide [periplasm] | several | - | - | -
L-methionine R-oxide transport via ABC system, periplasmatic | ATP [cytoplasm] + H2O [cytoplasm] + L-methionine-R-sulfoxide [periplasm] → ADP [cytoplasm] + H+ [cytoplasm] + L-methionine-R-sulfoxide [cytoplasm] + phosphate [cytoplasm] | several | - | - | -
L-Methionine Sulfoxide diffusion extracellular to periplasm | L-Methionine Sulfoxide [extracellular] ⇌ L-Methionine Sulfoxide [periplasm] | several | - | - | -
L-methionine S-oxide transport via ABC system, periplasmatic | ATP [cytoplasm] + H2O [cytoplasm] + L-Methionine Sulfoxide [periplasm] → ADP [cytoplasm] + H+ [cytoplasm] + L-Methionine Sulfoxide [cytoplasm] + phosphate [cytoplasm] | several | - | - | -
D-Methionine diffusion extracellular to periplasm | D-Methionine [extracellular] ⇌ D-Methionine [periplasm] | several | - | - | -
D-methionine transport via ABC system, periplasmatic | ATP [cytoplasm] + H2O [cytoplasm] + D-Methionine [periplasm] → ADP [cytoplasm] + H+ [cytoplasm] + D-Methionine [cytoplasm] + phosphate [cytoplasm] | several | - | - | -
L-methionine diffusion extracellular to periplasm | L-methionine [extracellular] ⇌ L-methionine [periplasm] | several | - | - | -
L-methionine transport via ABC system, periplasmatic | ATP [cytoplasm] + H2O [cytoplasm] + L-methionine [periplasm] → ADP [cytoplasm] + H+ [cytoplasm] + L-methionine [cytoplasm] + phosphate [cytoplasm] | several | - | - | -
magnesium diffusion extracellular to periplasm | magnesium [extracellular] ⇌ magnesium [periplasm] | several | - | - | -
magnesium transport via ABC system, periplasmatic | ATP [cytoplasm] + H2O [cytoplasm] + magnesium [periplasm] → ADP [cytoplasm] + H+ [cytoplasm] + magnesium [cytoplasm] + phosphate [cytoplasm] | several | - | - | -
magnesium transport in/out via permease (no H+), periplasmatic | magnesium [cytoplasm] ⇌ magnesium [periplasm] | several | - | - | -
Menaquinone Secretion/ Uptake (Menaquinone 8), periplasmatic | Menaquinone 8 [cytoplasm] ⇌ Menaquinone 8 [periplasm] | several | - | - | -
Menaquinone 8 diffusion extracellular to periplasm | Menaquinone 8 [extracellular] ⇌ Menaquinone 8 [periplasm] | several | - | - | -
Mn2+ diffusion extracellular to periplasm | Mn2+ [extracellular] ⇌ Mn2+ [periplasm] | several | - | - | -
manganese transport in via proton symport, periplasmatic | H+ [periplasm] + Mn2+ [periplasm] → H+ [cytoplasm] + Mn2+ [cytoplasm] | several | - | - | -
Sodium diffusion extracellular to periplasm | Sodium [extracellular] ⇌ Sodium [periplasm] | several | - | - | -
nark, periplasmatic | Nitrite [cytoplasm] → Nitrite [periplasm] | several | - | - | -
Nitrite diffusion extracellular to periplasm | Nitrite [extracellular] ⇌ Nitrite [periplasm] | several | - | - | -
Sodium Proton Antiporter (H:Na Is 1:1), periplasmatic | H+ [periplasm] + Sodium [cytoplasm] ⇌ H+ [cytoplasm] + Sodium [periplasm] | several | - | - | -
Nicotinamide transport by proton symport reversible, periplasmatic | H+ [cytoplasm] + Nicotinamide [cytoplasm] ⇌ H+ [periplasm] + Nicotinamide [periplasm] | several | - | - | -
Nicotinamide diffusion extracellular to periplasm | Nicotinamide [extracellular] ⇌ Nicotinamide [periplasm] | several | - | - | -
Nitrosochloramphenicol diffusion extracellular to periplasm | Nitrosochloramphenicol [extracellular] ⇌ Nitrosochloramphenicol [periplasm] | several | - | - | -
Nitrosochloramphenicol transport, reversible, hypothetical reaction, periplasmatic | Nitrosochloramphenicol [periplasm] ⇌ Nitrosochloramphenicol [cytoplasm] | several | - | - | -
Transport of Ammonium ion, periplasmatic | Ammonium [periplasm] ⇌ Ammonium [cytoplasm] | several | - | - | -
Ammonium diffusion extracellular to periplasm | Ammonium [extracellular] ⇌ Ammonium [periplasm] | several | - | - | -
nickel diffusion extracellular to periplasm | nickel [extracellular] ⇌ nickel [periplasm] | several | - | - | -
nickel transport via ABC system, periplasmatic | ATP [cytoplasm] + H2O [cytoplasm] + nickel [periplasm] → ADP [cytoplasm] + H+ [cytoplasm] + nickel [cytoplasm] + phosphate [cytoplasm] | several | - | - | -
Nitrazepam, Benzalin, Neozepam diffusion extracellular to periplasm | Nitrazepam, Benzalin, Neozepam [extracellular] ⇌ Nitrazepam, Benzalin, Neozepam [periplasm] | several | - | - | -
Nitrazepam transport, reversible, hypothetical reaction, periplasmatic | Nitrazepam, Benzalin, Neozepam [periplasm] ⇌ Nitrazepam, Benzalin, Neozepam [cytoplasm] | several | - | - | -
O2 transport in via diffusion, periplasmatic | O2 [periplasm] → O2 [cytoplasm] | several | - | - | -
O2 diffusion extracellular to periplasm | O2 [extracellular] ⇌ O2 [periplasm] | several | - | - | -
Protoheme diffusion extracellular to periplasm | Protoheme [extracellular] ⇌ Protoheme [periplasm] | several | - | - | -
Heme transport via ABC system, periplasmatic | ATP [cytoplasm] + H2O [cytoplasm] + Protoheme [periplasm] → ADP [cytoplasm] + H+ [cytoplasm] + Protoheme [cytoplasm] + phosphate [cytoplasm] | several | - | - | -
L-phenylalanine diffusion extracellular to periplasm | L-phenylalanine [extracellular] ⇌ L-phenylalanine [periplasm] | several | - | - | -
L-phenylalanine reversible transport via proton symport, periplasmatic | H+ [periplasm] + L-phenylalanine [periplasm] ⇌ H+ [cytoplasm] + L-phenylalanine [cytoplasm] | several | - | - | -
Pimelate diffusion extracellular to periplasm | Pimelate [extracellular] ⇌ Pimelate [periplasm] | several | - | - | -
pimelate transport via diffusion, reversible, periplasmatic | Pimelate [periplasm] ⇌ Pimelate [cytoplasm] | several | - | - | -
Transport of Orthophosphate, periplasmatic | H+ [periplasm] + phosphate [periplasm] ⇌ H+ [cytoplasm] + phosphate [cytoplasm] | several | - | - | -
hydrogenphosphate diffusion extracellular to periplasm | phosphate [extracellular] ⇌ phosphate [periplasm] | several | - | - | -
(R)-Pantothenate diffusion extracellular to periplasm | (R)-Pantothenate [extracellular] ⇌ (R)-Pantothenate [periplasm] | several | - | - | -
Pantothenate sodium symporter, periplasmatic | Sodium [periplasm] + (R)-Pantothenate [periplasm] → Sodium [cytoplasm] + (R)-Pantothenate [cytoplasm] | several | - | - | -
Diphosphate export via proton symport, periplasmatic | H+ [cytoplasm] + Diphosphate [cytoplasm] → H+ [periplasm] + Diphosphate [periplasm] | several | - | - | -
Diphosphate diffusion extracellular to periplasm | Diphosphate [extracellular] ⇌ Diphosphate [periplasm] | several | - | - | -
L-proline diffusion extracellular to periplasm | L-proline [extracellular] ⇌ L-proline [periplasm] | several | - | - | -
Transport of Proline via Pat4, periplasmatic | L-proline [periplasm] ⇌ L-proline [cytoplasm] | several | - | - | -
L-proline transport via ABC system, periplasmatic | ATP [cytoplasm] + H2O [cytoplasm] + L-proline [periplasm] → ADP [cytoplasm] + H+ [cytoplasm] + phosphate [cytoplasm] + L-proline [cytoplasm] | several | - | - | -
L proline transport in via proton symport, periplasmatic | H+ [periplasm] + L-proline [periplasm] → H+ [cytoplasm] + L-proline [cytoplasm] | several | - | - | -
Na+/Proline-L Symporter, periplasmatic | Sodium [periplasm] + L-proline [periplasm] → Sodium [cytoplasm] + L-proline [cytoplasm] | several | - | - | -
Putrescine diffusion extracellular to periplasm | Putrescine [extracellular] ⇌ Putrescine [periplasm] | several | - | - | -
putrescine transport in via proton symport, periplasmatic | H+ [periplasm] + Putrescine [periplasm] → H+ [cytoplasm] + Putrescine [cytoplasm] | several | - | - | -
Pyridoxine diffusion extracellular to periplasm | Pyridoxine [extracellular] ⇌ Pyridoxine [periplasm] | several | - | - | -
Pyridoxine transport via ECF transporter, periplasmatic | ATP [cytoplasm] + H2O [cytoplasm] + Pyridoxine [periplasm] → ADP [cytoplasm] + H+ [cytoplasm] + phosphate [cytoplasm] + Pyridoxine [cytoplasm] | several | - | - | -
pyruvate diffusion extracellular to periplasm | Pyruvate [extracellular] ⇌ Pyruvate [periplasm] | several | - | - | -
Transport of Pyruvate Reversible via Proton Symport, periplasmatic | H+ [periplasm] + Pyruvate [periplasm] ⇌ H+ [cytoplasm] + Pyruvate [cytoplasm] | several | - | - | -
Riboflavin diffusion extracellular to periplasm | Riboflavin [extracellular] ⇌ Riboflavin [periplasm] | several | - | - | -
riboflavin transport in via proton symport reversible, periplasmatic | H+ [periplasm] + Riboflavin [periplasm] ⇌ H+ [cytoplasm] + Riboflavin [cytoplasm] | several | - | - | -
L-serine diffusion extracellular to periplasm | L-serine [extracellular] ⇌ L-serine [periplasm] | several | - | - | -
Major Facilitator (Mfs) Tcdb:2.A.18.8.1, periplasmatic | H+ [periplasm] + L-serine [periplasm] → H+ [cytoplasm] + L-serine [cytoplasm] | several | - | - | -
Major Facilitator (Mfs) Tcdb:2.A.1.44.1, periplasmatic | L-serine [periplasm] ⇌ L-serine [cytoplasm] | several | - | - | -
sulfate diffusion extracellular to periplasm | sulfate [extracellular] ⇌ sulfate [periplasm] | several | - | - | -
sulfate transport in via proton symport, periplasmatic | H+ [periplasm] + sulfate [periplasm] ⇌ H+ [cytoplasm] + sulfate [cytoplasm] | several | - | - | -
Spermidine diffusion extracellular to periplasm | Spermidine [extracellular] ⇌ Spermidine [periplasm] | several | - | - | -
spermidine transport via ABC system, periplasmatic | ATP [cytoplasm] + H2O [cytoplasm] + Spermidine [periplasm] → ADP [cytoplasm] + H+ [cytoplasm] + phosphate [cytoplasm] + Spermidine [cytoplasm] | several | 3.6.3.31 | - | -
Succinate diffusion extracellular to periplasm | Succinate [extracellular] ⇌ Succinate [periplasm] | several | - | - | -
succinate transport via proton symport, periplasmatic | H+ [periplasm] + Succinate [periplasm] ⇌ H+ [cytoplasm] + Succinate [cytoplasm] | several | - | - | -
Taurine diffusion extracellular to periplasm | Taurine [extracellular] ⇌ Taurine [periplasm] | several | - | - | -
Taurocholate diffusion extracellular to periplasm | taurocholate [extracellular] ⇌ taurocholate [periplasm] | several | - | - | -
taurochenodeoxycholate diffusion extracellular to periplasm | taurochenodeoxycholate [extracellular] ⇌ taurochenodeoxycholate [periplasm] | several | - | - | -
Taurodeoxycholic acid diffusion extracellular to periplasm | Taurodeoxycholic acid [extracellular] ⇌ Taurodeoxycholic acid [periplasm] | several | - | - | -
Thiamin diffusion extracellular to periplasm | Thiamin [extracellular] ⇌ Thiamin [periplasm] | several | - | - | -
Thiamine Transport in via Proton Antiport, periplasmatic | H+ [cytoplasm] + Thiamin [periplasm] ⇌ H+ [periplasm] + Thiamin [cytoplasm] | several | - | - | -
Thymidine diffusion extracellular to periplasm | Thymidine [extracellular] ⇌ Thymidine [periplasm] | several | - | - | -
Thymidine Transport in via Proton Symport Reversible, periplasmatic | H+ [periplasm] + Thymidine [periplasm] ⇌ H+ [cytoplasm] + Thymidine [cytoplasm] | several | - | - | -
Urea diffusion extracellular to periplasm | Urea [extracellular] ⇌ Urea [periplasm] | several | - | - | -
Urea Transport via Facilitate Diffusion, periplasmatic | Urea [periplasm] ⇌ Urea [cytoplasm] | several | - | - | -
L-valine diffusion extracellular to periplasm | L-valine [extracellular] ⇌ L-valine [periplasm] | several | - | - | -
L-valine reversible transport via proton symport, periplasmatic | H+ [periplasm] + L-valine [periplasm] ⇌ H+ [cytoplasm] + L-valine [cytoplasm] | several | - | - | -

Subsystem: Transport, periplasmatic